Biosynthesis of secondary metabolites - Bacteroides ovatus (part 2 of 2)
KEGG pathway boa01110
Organism: Bacteroides ovatus (Prokaryotes > Bacteria > Bacteroidota > Bacteroides)
Projected from a reference pathway through KEGG orthologs, so not all of it need apply to this organism.

[Further reactions]
cis-beta-D-Glucosyl-2-hydroxycinnamate <=> cis-2-Hydroxycinnamate. cis-beta-D-Glucosyl-2-hydroxycinnamate + H2O <=> cis-2-Hydroxycinnamate + D-Glucose (R04998, EC 3.2.1.21). Catalysed by beta-glucosidase: bglX_1 (Bovatus_01321), bglB_1 (Bovatus_01536), bglX_2 (Bovatus_02432), bglX_3 (Bovatus_02460), xyl3A_1 (Bovatus_02536), bglB_2 (Bovatus_02941), bglX_4 (Bovatus_02942), bglB_3 (Bovatus_03064), bglX_5 (Bovatus_03075), bglX_6 (Bovatus_03146), bglX_7 (Bovatus_03153), bglX_8 (Bovatus_03159), bglX_9 (Bovatus_03167), bglB_4 (Bovatus_03424), bglX_10 (Bovatus_03683), bglB_5 (Bovatus_03700), xyl3A_2 (Bovatus_03716), xyl3A_3 (Bovatus_04381), bglX_11 (Bovatus_04948).
Malonyl-CoA <=> Dodecanoyl-[acyl-carrier protein]. Malonyl-CoA + Acetyl-CoA <=> Dodecanoyl-[acyl-carrier protein] (R11671). Catalysed by 3-oxoacyl-[acyl-carrier protein] reductase: fabG_2 (Bovatus_01385), fabG_3 (Bovatus_03904), fabG_4 (Bovatus_04082); enoyl-[acyl-carrier protein] reductase I: fabI (Bovatus_04476); [acyl-carrier-protein] S-malonyltransferase: fabD.
L-Aspartate <=> Oxaloacetate. L-Aspartate + 2-Oxoglutarate <=> Oxaloacetate + L-Glutamate (R00355, EC 2.6.1.1). Catalysed by aspartate aminotransferase: aspC, Bovatus_02396.
Oxaloacetate <=> Phosphoenolpyruvate. ATP + Oxaloacetate <=> ADP + Phosphoenolpyruvate + CO2 (R00341, EC 4.1.1.49). Catalysed by phosphoenolpyruvate carboxykinase (ATP): pckA (Bovatus_02855).
Pyruvate <=> Phosphoenolpyruvate. ATP + Pyruvate <=> ADP + Phosphoenolpyruvate (R00200, EC 2.7.1.40). Catalysed by pyruvate kinase: pyk (Bovatus_02953).
Pyruvate <=> Acetyl-CoA. Pyruvate + CoA + NAD+ <=> Acetyl-CoA + CO2 + NADH + H+ (R00209, EC 1.2.1.104). Catalysed by dihydrolipoyl dehydrogenase: lpd, Bovatus_03272.
Pyruvate <=> Acetyl-CoA. 2 Reduced ferredoxin + Acetyl-CoA + CO2 + 2 H+ <=> 2 Oxidized ferredoxin + Pyruvate + CoA (R01196, EC 1.2.7.1, 1.2.7.11). Catalysed by 2-oxoglutarate/2-oxoacid ferredoxin oxidoreductase subunit alpha: korA_1 (Bovatus_00180), korA_2 (Bovatus_02921); 2-oxoglutarate/2-oxoacid ferredoxin oxidoreductase subunit beta: korB_1 (Bovatus_00178), korB_2 (Bovatus_02922); pyruvate-ferredoxin/flavodoxin oxidoreductase: nifJ (Bovatus_01815).
L-Tyrosine <=> 3-(4-Hydroxyphenyl)pyruvate. L-Tyrosine + 2-Oxoglutarate <=> 3-(4-Hydroxyphenyl)pyruvate + L-Glutamate (R00734, EC 2.6.1.1, 2.6.1.9). Catalysed by aspartate aminotransferase: aspC, Bovatus_02396; histidinol-phosphate aminotransferase: hisC_1, hisC_2.
Dimethylallyl diphosphate <=> tRNA containing 6-isopentenyladenosine. Dimethylallyl diphosphate + tRNA adenine <=> Diphosphate + tRNA containing 6-isopentenyladenosine (R01122, EC 2.5.1.75). Catalysed by tRNA dimethylallyltransferase: miaA_1 (Bovatus_04485), miaA_2 (Bovatus_04555).
Dimethylallyl diphosphate <=> 1-Hydroxy-2-methyl-2-butenyl 4-diphosphate. Dimethylallyl diphosphate + 2 Oxidized ferredoxin + H2O <=> 1-Hydroxy-2-methyl-2-butenyl 4-diphosphate + 2 Reduced ferredoxin + 2 H+ (R08210, EC 1.17.7.4). Catalysed by 4-hydroxy-3-methylbut-2-en-1-yl diphosphate reductase: ispH.
2-Oxoglutarate <=> Succinyl-CoA. 2 Reduced ferredoxin + Succinyl-CoA + CO2 + 2 H+ <=> 2 Oxidized ferredoxin + 2-Oxoglutarate + CoA (R01197, EC 1.2.7.11, 1.2.7.3). Catalysed by 2-oxoglutarate/2-oxoacid ferredoxin oxidoreductase subunit alpha: korA_1, korA_2; 2-oxoglutarate/2-oxoacid ferredoxin oxidoreductase subunit beta: korB_1, korB_2; 2-oxoglutarate ferredoxin oxidoreductase subunit delta: boxA (Bovatus_00181); 2-oxoglutarate ferredoxin oxidoreductase subunit gamma: porC (Bovatus_00177).
2-Oxoglutarate <=> Succinyl-CoA. 2-Oxoglutarate + CoA + NAD+ <=> Succinyl-CoA + CO2 + NADH + H+ (R08549, EC 1.2.1.105). Catalysed by dihydrolipoyl dehydrogenase: lpd, Bovatus_03272; 2-oxoglutarate dehydrogenase E2 component (dihydrolipoamide succinyltransferase): pdhC (Bovatus_00156).
L-Glutamate <=> 2-Oxoglutarate. 2 L-Glutamate + NADP+ <=> L-Glutamine + 2-Oxoglutarate + NADPH + H+ (R00114, EC 1.4.1.13). Catalysed by glutamate synthase (NADPH) large chain: gltB_1 (Bovatus_01195); glutamate synthase (NADPH) small chain: gltB_2 (Bovatus_01196), gltD (Bovatus_04543).
L-Glutamate <=> L-Glutamyl 5-phosphate. ATP + L-Glutamate <=> ADP + L-Glutamyl 5-phosphate (R00239, EC 2.7.2.11). Catalysed by glutamate 5-kinase: proB (Bovatus_03825).
N-Acetyl-L-glutamate <=> N-Acetyl-L-glutamate 5-phosphate. ATP + N-Acetyl-L-glutamate <=> ADP + N-Acetyl-L-glutamate 5-phosphate (R02649, EC 2.7.2.8). Catalysed by acetylglutamate kinase: argB (Bovatus_03532).
Uroporphyrinogen I <=> Coproporphyrinogen I. Uroporphyrinogen I <=> Coproporphyrinogen I + 4 CO2 (R04972, EC 4.1.1.37). Catalysed by uroporphyrinogen decarboxylase: hemE.
3-Phospho-D-glycerate <=> 3-Phospho-D-glyceroyl phosphate. ATP + 3-Phospho-D-glycerate <=> ADP + 3-Phospho-D-glyceroyl phosphate (R01512, EC 2.7.2.3). Catalysed by phosphoglycerate kinase: pgk (Bovatus_01752).
3-Phospho-D-glycerate <=> 3-Phosphonooxypyruvate. 3-Phospho-D-glycerate + NAD+ <=> 3-Phosphonooxypyruvate + NADH + H+ (R01513, EC 1.1.1.95). Catalysed by D-3-phosphoglycerate dehydrogenase / 2-oxoglutarate reductase: serA (Bovatus_00511).
L-Serine <=> Pyruvate. L-Serine <=> Pyruvate + Ammonia (R00220, EC 4.3.1.17). Catalysed by L-serine dehydratase: tdcG (Bovatus_04920).
L-Serine <=> O-Phospho-L-serine. O-Phospho-L-serine + H2O <=> L-Serine + Orthophosphate (R00582, EC 3.1.3.3). Catalysed by phosphoserine phosphatase: serB (Bovatus_00796).
O-Phospho-L-serine <=> 3-Phosphonooxypyruvate. O-Phospho-L-serine + 2-Oxoglutarate <=> 3-Phosphonooxypyruvate + L-Glutamate (R04173, EC 2.6.1.52). Catalysed by phosphoserine aminotransferase: serC (Bovatus_00510).
L-Cystathionine <=> L-Homocysteine. L-Cystathionine + H2O <=> L-Homocysteine + Ammonia + Pyruvate (R01286, EC 4.4.1.13). Catalysed by cysteine-S-conjugate beta-lyase: patB_1 (Bovatus_01432), patB_2 (Bovatus_04394).
L-Homocysteine <=> L-Methionine. 5-Methyltetrahydrofolate + L-Homocysteine <=> Tetrahydrofolate + L-Methionine (R00946, EC 2.1.1.13). Catalysed by 5-methyltetrahydrofolate--homocysteine methyltransferase: metH_1 (Bovatus_00072).
2-(2'-Methylthio)ethylmalic acid <=> 3-(2'-Methylthio)ethylmalic acid (R08620, EC 4.2.1.170). Catalysed by 3-isopropylmalate/(R)-2-methylmalate dehydratase large subunit: leuC.
2-Oxo-5-methylthiopentanoic acid <=> Homomethionine. 2-Oxo-5-methylthiopentanoic acid + L-Amino acid <=> Homomethionine + 2-Oxo acid (R08622, EC 2.6.1.-). Catalysed by branched-chain amino acid aminotransferase: ilvE_1, ilvE_2.
D-Glycerate <=> 2-Phospho-D-glycerate. D-Glycerate + ATP <=> 2-Phospho-D-glycerate + ADP (R08572, EC 2.7.1.165). Catalysed by glycerate 2-kinase: garK (Bovatus_02879).
2-Phospho-D-glycerate <=> Phosphoenolpyruvate. 2-Phospho-D-glycerate <=> Phosphoenolpyruvate + H2O (R00658, EC 4.2.1.11). Catalysed by enolase 1/2/3: eno (Bovatus_04767).
2-Phospho-D-glycerate <=> 3-Phospho-D-glycerate (R01518, EC 5.4.2.11, 5.4.2.12). Catalysed by 2,3-bisphosphoglycerate-dependent phosphoglycerate mutase: gpmA (Bovatus_01714); 2,3-bisphosphoglycerate-independent phosphoglycerate mutase: gpmI (Bovatus_03554); 2,3-bisphosphoglycerate-independent phosphoglycerate mutase: Bovatus_02379.
Ammonia <=> L-Glutamine. L-Glutamine + H2O <=> L-Glutamate + Ammonia (R00256, EC 3.5.1.2, 6.3.5.5). Catalysed by glutaminase: glsA1 (Bovatus_02706); carbamoyl-phosphate synthase large subunit: carB_1, carB_2; carbamoyl-phosphate synthase small subunit: carA.
L-Proline <=> (S)-1-Pyrroline-5-carboxylate. L-Proline + NAD+ <=> (S)-1-Pyrroline-5-carboxylate + NADH + H+ (R01248, EC 1.5.1.2). Catalysed by pyrroline-5-carboxylate reductase: proC_1 (Bovatus_02632), proC_2 (Bovatus_03872).
L-Proline <=> (S)-1-Pyrroline-5-carboxylate. L-Proline + NADP+ <=> (S)-1-Pyrroline-5-carboxylate + NADPH + H+ (R01251, EC 1.5.1.2). Catalysed by pyrroline-5-carboxylate reductase: proC_1, proC_2.
CDP-diacylglycerol <=> Phosphatidylserine. CDP-diacylglycerol + L-Serine <=> CMP + Phosphatidylserine (R01800, EC 2.7.8.8). Catalysed by CDP-diacylglycerol---serine O-phosphatidyltransferase: pgsA (Bovatus_02296).
Phosphatidylserine <=> Phosphatidylethanolamine. Phosphatidylserine <=> Phosphatidylethanolamine + CO2 (R02055, EC 4.1.1.65). Catalysed by phosphatidylserine decarboxylase: Bovatus_02295.
Phosphatidate <=> CDP-diacylglycerol. CTP + Phosphatidate <=> Diphosphate + CDP-diacylglycerol (R01799, EC 2.7.7.41). Catalysed by phosphatidate cytidylyltransferase: cdsA_1 (Bovatus_04290), cdsA_2 (Bovatus_04683).
Phosphatidate <=> 1-Acyl-sn-glycerol 3-phosphate. Phosphatidate + CoA <=> 1-Acyl-sn-glycerol 3-phosphate + Acyl-CoA (R02241, EC 2.3.1.51). Catalysed by 1-acyl-sn-glycerol-3-phosphate acyltransferase: plsC (Bovatus_00124).
1,2-Diacyl-sn-glycerol <=> Phosphatidate. ATP + 1,2-Diacyl-sn-glycerol <=> ADP + Phosphatidate (R02240, EC 2.7.1.107). Catalysed by diacylglycerol kinase (ATP): dagK_2 (Bovatus_04554).
ADP <=> ATP. ATP + NDP <=> ADP + Nucleoside triphosphate (R00331, EC 2.7.4.6). Catalysed by nucleoside-diphosphate kinase: ndk (Bovatus_04042).
L-Glutamate 5-semialdehyde <=> L-Glutamyl 5-phosphate. L-Glutamate 5-semialdehyde + Orthophosphate + NADP+ <=> L-Glutamyl 5-phosphate + NADPH + H+ (R03313, EC 1.2.1.41). Catalysed by glutamate-5-semialdehyde dehydrogenase: proA (Bovatus_03822).
N-Acetyl-L-glutamate 5-semialdehyde <=> N-Acetyl-L-glutamate 5-phosphate. N-Acetyl-L-glutamate 5-semialdehyde + Orthophosphate + NADP+ <=> N-Acetyl-L-glutamate 5-phosphate + NADPH + H+ (R03443, EC 1.2.1.38). Catalysed by N-acetyl-gamma-glutamyl-phosphate reductase: argC (Bovatus_03874).
sn-Glycerol 3-phosphate <=> Glycerone phosphate. sn-Glycerol 3-phosphate + NAD+ <=> Glycerone phosphate + NADH + H+ (R00842, EC 1.1.1.94). Catalysed by glycerol-3-phosphate dehydrogenase (NAD(P)+): gpsA (Bovatus_02187).
sn-Glycerol 3-phosphate <=> Glycerone phosphate. sn-Glycerol 3-phosphate + NADP+ <=> Glycerone phosphate + NADPH + H+ (R00844, EC 1.1.1.94). Catalysed by glycerol-3-phosphate dehydrogenase (NAD(P)+): gpsA.
D-Ribulose 5-phosphate <=> D-Xylulose 5-phosphate (R01529, EC 5.1.3.1). Catalysed by ribulose-phosphate 3-epimerase: rpe (Bovatus_04090).
2-Polyprenyl-6-methoxy-1,4-benzoquinone <=> 2-Polyprenyl-3-methyl-6-methoxy-1,4-benzoquinone. 2-Polyprenyl-6-methoxy-1,4-benzoquinone + S-Adenosyl-L-methionine <=> 2-Polyprenyl-3-methyl-6-methoxy-1,4-benzoquinone + S-Adenosyl-L-homocysteine (R08774). Catalysed by demethylmenaquinone methyltransferase / 2-methoxy-6-polyprenyl-1,4-benzoquinol methylase: ubiE.
D-Fructose 6-phosphate <=> D-Fructose 1,6-bisphosphate. ATP + D-Fructose 6-phosphate <=> ADP + D-Fructose 1,6-bisphosphate (R00756, EC 2.7.1.11). Catalysed by 6-phosphofructokinase 1: pfkA_2 (Bovatus_02100); ATP-dependent phosphofructokinase / diphosphate-dependent phosphofructokinase: pfkA_3 (Bovatus_03488).
D-Fructose 1,6-bisphosphate <=> Glycerone phosphate + D-Glyceraldehyde 3-phosphate (R01068, EC 4.1.2.13). Catalysed by fructose-bisphosphate aldolase, class II: fda (Bovatus_01772); fructose-bisphosphate aldolase, class I: fbaB (Bovatus_01713).
D-Glyceraldehyde 3-phosphate <=> Glycerone phosphate (R01015, EC 5.3.1.1). Catalysed by triosephosphate isomerase (TIM): tpiA (Bovatus_04046).
D-Glyceraldehyde 3-phosphate <=> 3-Phospho-D-glyceroyl phosphate. D-Glyceraldehyde 3-phosphate + Orthophosphate + NAD+ <=> 3-Phospho-D-glyceroyl phosphate + NADH + H+ (R01061, EC 1.2.1.12). Catalysed by glyceraldehyde 3-phosphate dehydrogenase (phosphorylating): gapA (Bovatus_04530).
D-Glyceraldehyde 3-phosphate + D-Fructose 6-phosphate <=> D-Erythrose 4-phosphate + D-Xylulose 5-phosphate. D-Fructose 6-phosphate + D-Glyceraldehyde 3-phosphate <=> D-Erythrose 4-phosphate + D-Xylulose 5-phosphate (R01067, EC 2.2.1.1). Catalysed by transketolase: tkt (Bovatus_00204).
D-Glyceraldehyde 3-phosphate + Sedoheptulose 7-phosphate <=> D-Xylulose 5-phosphate + D-Ribose 5-phosphate. Sedoheptulose 7-phosphate + D-Glyceraldehyde 3-phosphate <=> D-Ribose 5-phosphate + D-Xylulose 5-phosphate (R01641, EC 2.2.1.1). Catalysed by transketolase: tkt.
D-Ribose 5-phosphate <=> 5-Phospho-alpha-D-ribose 1-diphosphate. ATP + D-Ribose 5-phosphate <=> AMP + 5-Phospho-alpha-D-ribose 1-diphosphate (R01049, EC 2.7.6.1). Catalysed by ribose-phosphate pyrophosphokinase: prs (Bovatus_00873).
D-Ribose 5-phosphate <=> D-Ribulose 5-phosphate (R01056, EC 5.3.1.6). Catalysed by ribose 5-phosphate isomerase A: rpiA (Bovatus_02059); ribose 5-phosphate isomerase B: rpiB (Bovatus_00203).
D-Glyceraldehyde 3-phosphate + Sedoheptulose 7-phosphate <=> D-Erythrose 4-phosphate + D-Fructose 6-phosphate. Sedoheptulose 7-phosphate + D-Glyceraldehyde 3-phosphate <=> D-Erythrose 4-phosphate + D-Fructose 6-phosphate (R08575, EC 2.2.1.2). Catalysed by transaldolase: tal (Bovatus_01712).
D-Fructose 6-phosphate <=> D-Fructose 1,6-bisphosphate. D-Fructose 1,6-bisphosphate + H2O <=> D-Fructose 6-phosphate + Orthophosphate (R00762, EC 3.1.3.11). Catalysed by fructose-1,6-bisphosphatase III: fbp (Bovatus_00349).
D-Fructose 6-phosphate <=> D-Fructose 1,6-bisphosphate. Diphosphate + D-Fructose 6-phosphate <=> Orthophosphate + D-Fructose 1,6-bisphosphate (R00764, EC 2.7.1.90). Catalysed by diphosphate-dependent phosphofructokinase: pfkA_1 (Bovatus_00152); ATP-dependent phosphofructokinase / diphosphate-dependent phosphofructokinase: pfkA_3.
L-2-Aminoadipate <=> 2-Oxoadipate. L-2-Aminoadipate + 2-Oxoglutarate <=> 2-Oxoadipate + L-Glutamate (R01939, EC 2.6.1.39). Catalysed by 2-aminoadipate transaminase: lysN.
2-Oxoadipate <=> Glutaryl-CoA. 2-Oxoadipate + CoA + NAD+ <=> Glutaryl-CoA + CO2 + NADH + H+ (R01933, EC 1.2.1.-). Catalysed by dihydrolipoyl dehydrogenase: lpd, Bovatus_03272; 2-oxoglutarate dehydrogenase E2 component (dihydrolipoamide succinyltransferase): pdhC.
Deacetylcephalosporin C <=> Cephalosporin C. Cephalosporin C + H2O <=> Deacetylcephalosporin C + Acetate (R03062, EC 3.1.1.41). Catalysed by cephalosporin-C deacetylase: axe7A_2 (Bovatus_02937), axe7A_3 (Bovatus_03857).
Indole <=> L-Tryptophan. L-Serine + Indole <=> L-Tryptophan + H2O (R00674, EC 4.2.1.20). Catalysed by tryptophan synthase alpha chain: trpA; tryptophan synthase beta chain: trpB_1; tryptophan synthase beta chain: trpB_2.
meso-2,6-Diaminoheptanedioate <=> L-2-Amino-6-oxoheptanedioate. meso-2,6-Diaminoheptanedioate + NADP+ + H2O <=> L-2-Amino-6-oxoheptanedioate + Ammonia + NADPH + H+ (R02755, EC 1.4.1.16). Catalysed by diaminopimelate dehydrogenase: ddh (Bovatus_02055).
L-Arginine <=> Urea + L-Ornithine. L-Arginine + H2O <=> L-Ornithine + Urea (R00551, EC 3.5.3.1). Catalysed by arginase: dcsB (Bovatus_00694).
L-Arginine <=> Agmatine. L-Arginine <=> Agmatine + CO2 (R00566, EC 4.1.1.19). Catalysed by arginine decarboxylase: speA (Bovatus_03531).
Agmatine <=> N-Carbamoylputrescine. Agmatine + H2O <=> N-Carbamoylputrescine + Ammonia (R01416, EC 3.5.3.12). Catalysed by agmatine deiminase: aguA_1 (Bovatus_00772).
Agmatine <=> N1-[(S)-3-amino-3-carboxypropyl]agmatine. N1-[(S)-3-amino-3-carboxypropyl]agmatine + NADP+ + H2O <=> Agmatine + L-Aspartate 4-semialdehyde + NADPH + H+ (R13291, EC 1.5.1.55). Catalysed by carboxyaminopropylagmatine dehydrogenase: Bovatus_04800.
N1-[(S)-3-amino-3-carboxypropyl]agmatine <=> N1-(3-Aminopropyl)agmatine. N1-[(S)-3-amino-3-carboxypropyl]agmatine <=> N1-(3-Aminopropyl)agmatine + CO2 (R13284, EC 4.1.1.127). Catalysed by carboxyaminopropylagmatine decarboxylase: nspC (Bovatus_00976).
Propanoyl-CoA <=> (S)-Methylmalonyl-CoA. ATP + Propanoyl-CoA + HCO3- <=> ADP + Orthophosphate + (S)-Methylmalonyl-CoA (R01859, EC 6.4.1.3). Catalysed by propionyl-CoA carboxylase beta subunit: accD5_1 (Bovatus_01494), accD5_3 (Bovatus_01940).
Isocitrate <=> Oxalosuccinate. Isocitrate + NADP+ <=> Oxalosuccinate + NADPH + H+ (R01899, EC 1.1.1.42). Catalysed by isocitrate dehydrogenase: icd (Bovatus_02115).
Oxalosuccinate <=> 2-Oxoglutarate. Oxalosuccinate <=> 2-Oxoglutarate + CO2 (R00268, EC 1.1.1.42). Catalysed by isocitrate dehydrogenase: icd.
(S)-Malate <=> Fumarate. (S)-Malate <=> Fumarate + H2O (R01082, EC 4.2.1.2). Catalysed by fumarate hydratase, class I: fumB (Bovatus_02322).
D-Glucose 1-phosphate <=> alpha-D-Glucose 6-phosphate (R00959, EC 5.4.2.2). Catalysed by phosphoglucomutase: pgcA (Bovatus_01634).
alpha-D-Glucose 6-phosphate <=> beta-D-Glucose 6-phosphate (R02739, EC 5.3.1.9). Catalysed by glucose-6-phosphate isomerase: pgi (Bovatus_02188).
beta-D-Glucose 6-phosphate <=> D-Glucono-1,5-lactone 6-phosphate. beta-D-Glucose 6-phosphate + NADP+ <=> D-Glucono-1,5-lactone 6-phosphate + NADPH + H+ (R02736, EC 1.1.1.363, 1.1.1.49). Catalysed by glucose-6-phosphate 1-dehydrogenase: zwf (Bovatus_00357).
D-Glucono-1,5-lactone 6-phosphate <=> 6-Phospho-D-gluconate. D-Glucono-1,5-lactone 6-phosphate + H2O <=> 6-Phospho-D-gluconate (R02035, EC 3.1.1.31). Catalysed by 6-phosphogluconolactonase: pgl_1 (Bovatus_00358); 6-phosphogluconolactonase: pgl_8 (Bovatus_04645).
6-Phospho-D-gluconate <=> D-Ribulose 5-phosphate. 6-Phospho-D-gluconate + NADP+ <=> D-Ribulose 5-phosphate + CO2 + NADPH + H+ (R01528, EC 1.1.1.44). Catalysed by 6-phosphogluconate dehydrogenase: gnd (Bovatus_00356).
6-Phospho-D-gluconate <=> D-Ribulose 5-phosphate. 6-Phospho-D-gluconate + NAD+ <=> D-Ribulose 5-phosphate + CO2 + NADH + H+ (R10221, EC 1.1.1.343). Catalysed by 6-phosphogluconate dehydrogenase: gnd.
beta-D-Glucose 6-phosphate <=> D-Glucono-1,5-lactone 6-phosphate. beta-D-Glucose 6-phosphate + NAD+ <=> D-Glucono-1,5-lactone 6-phosphate + NADH + H+ (R10907, EC 1.1.1.363). Catalysed by glucose-6-phosphate 1-dehydrogenase: zwf.
alpha-D-Glucose 6-phosphate <=> beta-D-Fructose 6-phosphate (R02740, EC 5.3.1.9). Catalysed by glucose-6-phosphate isomerase: pgi.
alpha-D-Glucose 6-phosphate <=> D-Fructose 6-phosphate (R13199, EC 5.3.1.9). Catalysed by glucose-6-phosphate isomerase: pgi.
D-Glucose 1-phosphate <=> D-Glucose 6-phosphate (R08639, EC 5.4.2.2). Catalysed by phosphoglucomutase: pgcA.
D-Glucose 6-phosphate <=> D-Glucose. ATP + D-Glucose <=> ADP + D-Glucose 6-phosphate (R00299, EC 2.7.1.1, 2.7.1.2). Catalysed by hexokinase: Bovatus_02430; glucokinase: nagK (Bovatus_02170), glkA (Bovatus_02643), glcK (Bovatus_04860).
D-Glucose 6-phosphate <=> D-Fructose 6-phosphate (R00771, EC 5.3.1.9). Catalysed by glucose-6-phosphate isomerase: pgi.
D-Glucose 6-phosphate <=> 1D-myo-Inositol 3-phosphate (R07324, EC 5.5.1.4). Catalysed by myo-inositol-1-phosphate synthase: Bovatus_01608.
1D-myo-Inositol 3-phosphate <=> myo-Inositol. 1D-myo-Inositol 3-phosphate + H2O <=> myo-Inositol + Orthophosphate (R01187, EC 3.1.3.25). Catalysed by myo-inositol-1(or 4)-monophosphatase: suhB (Bovatus_02870).
Starch <=> D-Glucose 1-phosphate. Starch + Orthophosphate <=> Amylose + D-Glucose 1-phosphate (R02111, EC 2.4.1.1). Catalysed by glycogen phosphorylase: malP (Bovatus_01305); 4-alpha-glucanotransferase: malQ (Bovatus_02217); pullulanase: pulA (Bovatus_01733).
Starch <=> Maltose + Dextrin. Starch <=> Dextrin + Maltose (R02112, EC 3.2.1.1). Catalysed by alpha-amylase: Bovatus_04538.
Maltodextrin <=> Maltose. Maltodextrin + H2O <=> Maltose (R11262, EC 3.2.1.1). Catalysed by alpha-amylase: Bovatus_04538.
alpha,alpha-Trehalose <=> D-Glucose. alpha,alpha-Trehalose + H2O <=> 2 D-Glucose (R00010, EC 3.2.1.28). Catalysed by alpha,alpha-trehalase: Bovatus_02421.
L-Homoserine <=> O-Succinyl-L-homoserine. Succinyl-CoA + L-Homoserine <=> CoA + O-Succinyl-L-homoserine (R01777, EC 2.3.1.46). Catalysed by homoserine O-succinyltransferase/O-acetyltransferase: metA (Bovatus_02394).
Succinate <=> Succinyl-CoA. ATP + Succinate + CoA <=> ADP + Orthophosphate + Succinyl-CoA (R00405, EC 6.2.1.5). Catalysed by succinyl-CoA synthetase alpha subunit: sucD (Bovatus_00833); succinyl-CoA synthetase beta subunit: sucC (Bovatus_00832).
Succinate <=> Fumarate. Quinone + Succinate <=> Hydroquinone + Fumarate (R02164, EC 1.3.5.1). Catalysed by succinate dehydrogenase flavoprotein subunit: frdA (Bovatus_03087); succinate dehydrogenase iron-sulfur subunit: frdB (Bovatus_03088); succinate dehydrogenase cytochrome b subunit: Bovatus_03086.
L-Threonine <=> Glycine. L-Threonine <=> Glycine + Acetaldehyde (R00751, EC 4.1.2.48). Catalysed by threonine aldolase: ltaE (Bovatus_01880).
Penicillin <=> Penicilloic acid. Penicillin + H2O <=> Penicilloic acid (R06363, EC 3.5.2.6). Catalysed by beta-lactamase class A: per1 (Bovatus_04722).
Aminofructose 6-phosphate <=> Iminoerythrose 4-phosphate. Aminofructose 6-phosphate + D-Ribose 5-phosphate <=> Iminoerythrose 4-phosphate + Sedoheptulose 7-phosphate (R06590, EC 2.2.1.1). Catalysed by transketolase: tkt.
AMP <=> ADP. ATP + AMP <=> 2 ADP (R00127, EC 2.7.4.3). Catalysed by adenylate kinase: adk (Bovatus_04640).
IMP <=> 1-(5'-Phosphoribosyl)-5-formamido-4-imidazolecarboxamide. IMP + H2O <=> 1-(5'-Phosphoribosyl)-5-formamido-4-imidazolecarboxamide (R01127, EC 3.5.4.10). Catalysed by phosphoribosylaminoimidazolecarboxamide formyltransferase / IMP cyclohydrolase: purH_1 (Bovatus_01231), purH_2 (Bovatus_03938).
IMP <=> Xanthosine 5'-phosphate. IMP + NAD+ + H2O <=> Xanthosine 5'-phosphate + NADH + H+ (R01130, EC 1.1.1.205). Catalysed by IMP dehydrogenase: guaB (Bovatus_03970).
Xanthosine 5'-phosphate <=> Xanthine. Xanthosine 5'-phosphate + Diphosphate <=> Xanthine + 5-Phospho-alpha-D-ribose 1-diphosphate (R02142, EC 2.4.2.22, 2.4.2.8). Catalysed by hypoxanthine phosphoribosyltransferase: hpt (Bovatus_04639); xanthine phosphoribosyltransferase: xpt (Bovatus_00275).
Xanthosine 5'-phosphate <=> Xanthosine. Xanthosine 5'-phosphate + H2O <=> Xanthosine + Orthophosphate (R02719, EC 3.1.3.5). Catalysed by 5'-nucleotidase: yfkN_2 (Bovatus_02639); 5'/3'-nucleotidase: surE (Bovatus_04287).
Xanthosine <=> Xanthine. Xanthosine + Orthophosphate <=> Xanthine + alpha-D-Ribose 1-phosphate (R02297, EC 2.4.2.1). Catalysed by purine-nucleoside phosphorylase: punA (Bovatus_02451).
L-Asparagine <=> L-Aspartate. ATP + L-Aspartate + Ammonia <=> AMP + Diphosphate + L-Asparagine (R00483, EC 6.3.1.1). Catalysed by aspartate--ammonia ligase: asnA (Bovatus_02195).
L-Asparagine <=> L-Aspartate. L-Asparagine + H2O <=> L-Aspartate + Ammonia (R00485, EC 3.5.1.1). Catalysed by L-asparaginase: ansA_1 (Bovatus_01223), ansA_2 (Bovatus_02381), ansB (Bovatus_02827).
Sulfate <=> Adenylyl sulfate. ATP + Sulfate <=> Diphosphate + Adenylyl sulfate (R00529, EC 2.7.7.4). Catalysed by sulfate adenylyltransferase subunit 1: cysN (Bovatus_00263); sulfate adenylyltransferase subunit 2: cysD (Bovatus_00262).
L-Asparagine <=> L-Aspartate. ATP + L-Aspartate + L-Glutamine + H2O <=> AMP + Diphosphate + L-Asparagine + L-Glutamate (R00578, EC 6.3.5.4). Catalysed by asparagine synthase (glutamine-hydrolysing): asnB (Bovatus_01197).
N-Acetylornithine <=> L-Ornithine. N-Acetylornithine + H2O <=> Acetate + L-Ornithine (R00669, EC 3.5.1.16). Catalysed by acetylornithine deacetylase: argE (Bovatus_03663).
5-Phosphoribosylamine <=> 5-Phospho-alpha-D-ribose 1-diphosphate. 5-Phosphoribosylamine + Diphosphate + L-Glutamate <=> L-Glutamine + 5-Phospho-alpha-D-ribose 1-diphosphate + H2O (R01072, EC 2.4.2.14). Catalysed by amidophosphoribosyltransferase: purF_1 (Bovatus_01193), purF_2 (Bovatus_04773).
L-Leucine <=> 4-Methyl-2-oxopentanoate. L-Leucine + 2-Oxoglutarate <=> 4-Methyl-2-oxopentanoate + L-Glutamate (R01090, EC 2.6.1.42). Catalysed by branched-chain amino acid aminotransferase: ilvE_1, ilvE_2.
alpha-D-Glucose <=> beta-D-Glucose (R01602, EC 5.1.3.3). Catalysed by aldose 1-epimerase: mro_1 (Bovatus_00212), mro_2 (Bovatus_00216), mro_3 (Bovatus_03656).
beta-D-Glucose <=> beta-D-Glucose 6-phosphate. ATP + beta-D-Glucose <=> ADP + beta-D-Glucose 6-phosphate (R01600, EC 2.7.1.1, 2.7.1.2). Catalysed by hexokinase: Bovatus_02430; glucokinase: nagK, glkA, glcK.
alpha-D-Glucose <=> alpha-D-Glucose 6-phosphate. ATP + alpha-D-Glucose <=> ADP + alpha-D-Glucose 6-phosphate (R01786, EC 2.7.1.1, 2.7.1.2). Catalysed by hexokinase: Bovatus_02430; glucokinase: nagK, glkA, glcK.
N-Acetylornithine <=> N-Acetyl-L-glutamate 5-semialdehyde. N-Acetylornithine + 2-Oxoglutarate <=> N-Acetyl-L-glutamate 5-semialdehyde + L-Glutamate (R02283, EC 2.6.1.11). Catalysed by acetylornithine/N-succinyldiaminopimelate aminotransferase: argD (Bovatus_03873).
Bilirubin beta-diglucuronide <=> D-Urobilinogen. Bilirubin beta-diglucuronide + 2 H2O + 3 Reduced acceptor <=> D-Urobilinogen + 2 D-Glucuronate + 3 Acceptor (R04979, EC 3.2.1.31). Catalysed by beta-glucuronidase: uidA_3 (Bovatus_02936), uidA_4 (Bovatus_03168).
Prunasin <=> Mandelonitrile. Prunasin + H2O <=> Mandelonitrile + D-Glucose (R02558, EC 3.2.1.21). Catalysed by beta-glucosidase: bglX_1, bglB_1, bglX_2, bglX_3, xyl3A_1, bglB_2, bglX_4, bglB_3, bglX_5, bglX_6, bglX_7, bglX_8, bglX_9, bglB_4, bglX_10, bglB_5, xyl3A_2, xyl3A_3, bglX_11.
Prunasin <=> Amygdalin. Prunasin + D-Glucose <=> Amygdalin + H2O (R02985, EC 3.2.1.21). Catalysed by beta-glucosidase: bglX_1, bglB_1, bglX_2, bglX_3, xyl3A_1, bglB_2, bglX_4, bglB_3, bglX_5, bglX_6, bglX_7, bglX_8, bglX_9, bglB_4, bglX_10, bglB_5, xyl3A_2, xyl3A_3, bglX_11.
5-Phosphoribosylamine <=> 5'-Phosphoribosylglycinamide. ATP + 5-Phosphoribosylamine + Glycine <=> ADP + Orthophosphate + 5'-Phosphoribosylglycinamide (R04144, EC 6.3.4.13). Catalysed by phosphoribosylamine---glycine ligase: purD (Bovatus_03342).
5'-Phosphoribosylglycinamide <=> 5'-Phosphoribosyl-N-formylglycinamide. 10-Formyltetrahydrofolate + 5'-Phosphoribosylglycinamide <=> Tetrahydrofolate + 5'-Phosphoribosyl-N-formylglycinamide (R04325, EC 2.1.2.2). Catalysed by phosphoribosylglycinamide formyltransferase 1: purN (Bovatus_03492).
5'-Phosphoribosyl-N-formylglycinamide <=> 2-(Formamido)-N1-(5'-phosphoribosyl)acetamidine. ATP + 5'-Phosphoribosyl-N-formylglycinamide + L-Glutamine + H2O <=> ADP + Orthophosphate + 2-(Formamido)-N1-(5'-phosphoribosyl)acetamidine + L-Glutamate (R04463, EC 6.3.5.3). Catalysed by phosphoribosylformylglycinamidine synthase: purL (Bovatus_01792).
2-(Formamido)-N1-(5'-phosphoribosyl)acetamidine <=> Aminoimidazole ribotide. ATP + 2-(Formamido)-N1-(5'-phosphoribosyl)acetamidine <=> ADP + Orthophosphate + Aminoimidazole ribotide (R04208, EC 6.3.3.1). Catalysed by phosphoribosylformylglycinamidine cyclo-ligase: purM (Bovatus_04493).
5-Carboxyamino-1-(5-phospho-D-ribosyl)imidazole <=> 1-(5-Phospho-D-ribosyl)-5-amino-4-imidazolecarboxylate (R07405, EC 5.4.99.18). Catalysed by 5-(carboxyamino)imidazole ribonucleotide mutase: purE (Bovatus_02670).
1-(5-Phospho-D-ribosyl)-5-amino-4-imidazolecarboxylate <=> 1-(5'-Phosphoribosyl)-5-amino-4-(N-succinocarboxamide)-imidazole. ATP + 1-(5-Phospho-D-ribosyl)-5-amino-4-imidazolecarboxylate + L-Aspartate <=> ADP + Orthophosphate + 1-(5'-Phosphoribosyl)-5-amino-4-(N-succinocarboxamide)-imidazole (R04591, EC 6.3.2.6). Catalysed by phosphoribosylaminoimidazole-succinocarboxamide synthase: purC (Bovatus_04502).
1-(5'-Phosphoribosyl)-5-amino-4-(N-succinocarboxamide)-imidazole <=> 1-(5'-Phosphoribosyl)-5-amino-4-imidazolecarboxamide. 1-(5'-Phosphoribosyl)-5-amino-4-(N-succinocarboxamide)-imidazole <=> Fumarate + 1-(5'-Phosphoribosyl)-5-amino-4-imidazolecarboxamide (R04559, EC 4.3.2.2). Catalysed by adenylosuccinate lyase: purB (Bovatus_03986).
1-(5'-Phosphoribosyl)-5-amino-4-imidazolecarboxamide <=> 1-(5'-Phosphoribosyl)-5-formamido-4-imidazolecarboxamide. 10-Formyltetrahydrofolate + 1-(5'-Phosphoribosyl)-5-amino-4-imidazolecarboxamide <=> Tetrahydrofolate + 1-(5'-Phosphoribosyl)-5-formamido-4-imidazolecarboxamide (R04560, EC 2.1.2.3). Catalysed by phosphoribosylaminoimidazolecarboxamide formyltransferase / IMP cyclohydrolase: purH_1, purH_2.
5'-Phosphoribosylglycinamide <=> 5'-Phosphoribosyl-N-formylglycinamide. Formate + ATP + 5'-Phosphoribosylglycinamide <=> ADP + Orthophosphate + 5'-Phosphoribosyl-N-formylglycinamide (R06974, EC 6.3.1.21). Catalysed by phosphoribosylglycinamide formyltransferase 2: purT (Bovatus_00935).
2-Octaprenyl-6-methoxy-1,4-benzoquinone <=> 2-Octaprenyl-3-methyl-6-methoxy-1,4-benzoquinone. 2-Octaprenyl-6-methoxy-1,4-benzoquinone + S-Adenosyl-L-methionine <=> 2-Octaprenyl-3-methyl-6-methoxy-1,4-benzoquinone + S-Adenosyl-L-homocysteine (R04990). Catalysed by demethylmenaquinone methyltransferase / 2-methoxy-6-polyprenyl-1,4-benzoquinol methylase: ubiE.
D-Fructose <=> D-Fructose 6-phosphate. ATP + D-Fructose <=> ADP + D-Fructose 6-phosphate (R00760, EC 2.7.1.1, 2.7.1.4). Catalysed by hexokinase: Bovatus_02430; fructokinase: frlD (Bovatus_01823), rbsK_2 (Bovatus_03390).
Sucrose <=> D-Fructose. Sucrose + H2O <=> D-Fructose + D-Glucose (R00801, EC 3.2.1.20). Catalysed by alpha-glucosidase: Bovatus_00009, Bovatus_00960, Bovatus_02431, Bovatus_03166, yicI_6 (Bovatus_03177), yicI_10 (Bovatus_04099), Bovatus_04111, yicI_12 (Bovatus_04333).
UDP-glucose <=> alpha,alpha'-Trehalose 6-phosphate. UDP-glucose + alpha-D-Glucose 6-phosphate <=> UDP + alpha,alpha'-Trehalose 6-phosphate (R02737, EC 2.4.1.15). Catalysed by trehalose 6-phosphate synthase/phosphatase: otsA (Bovatus_02420).
alpha,alpha'-Trehalose 6-phosphate <=> alpha,alpha-Trehalose. alpha,alpha'-Trehalose 6-phosphate + H2O <=> alpha,alpha-Trehalose + Orthophosphate (R02778, EC 3.1.3.12). Catalysed by trehalose 6-phosphate synthase/phosphatase: otsA.
(S)-3-Methyl-2-oxopentanoic acid + Enzyme N6-(lipoyl)lysine <=> [Dihydrolipoyllysine-residue (2-methylpropanoyl)transferase] S-(2-methylbutanoyl)dihydrolipoyllysine + CO2 (R04225, EC 1.2.4.4). Catalysed by 2-oxoisovalerate dehydrogenase E1 component: bfmBAB (Bovatus_00157).
Enzyme N6-(dihydrolipoyl)lysine + NAD+ <=> Enzyme N6-(lipoyl)lysine + NADH + H+ (R07618, EC 1.8.1.4). Catalysed by dihydrolipoyl dehydrogenase: lpd, Bovatus_03272.

[Other genes on the map]
ppdK (Bovatus_01065): Pyruvate, phosphate dikinase [K01006; EC 2.7.9.1]
Bovatus_00773: N-carbamoyl-D-amino acid hydrolase [K12251; EC 3.5.1.53]

[Modules complete in this genome]
Lysine biosynthesis, DAP aminotransferase pathway, aspartate => lysine (M00527)
Valine/isoleucine biosynthesis, pyruvate => valine / 2-oxobutanoate => isoleucine (M00019)
Cysteine biosynthesis, serine => cysteine (M00021)
Tryptophan biosynthesis, chorismate => tryptophan (M00023)
Riboflavin biosynthesis, plants and bacteria, GTP => riboflavin/FMN/FAD (M00125)
Histidine biosynthesis, PRPP => histidine (M00026)
Pantothenate biosynthesis, valine/L-aspartate => pantothenate (M00119)
Leucine biosynthesis, 2-oxoisovalerate => 2-oxoisocaproate (M00432)
dTDP-L-Rha biosynthesis, Glc-1P => dTDP-L-Rha (M00793)
